Alkaliphilus_0 (cgj-tang/MAMBO_MCMC_run): Drug metabolism - other enzymes
Organism: Alkaliphilus metalliredigens QYMF
3 reactions and 4 genes.
The model file names no subsystems; reactions are grouped by the subsystem or pathway that their identifiers have in BiGG, VMH, KEGG or MetaCyc, so a group may be only a fragment of its pathway.

- H2O + 5-Fluorodihydrouracil <=> H+ + 2-Fluoro-3-ureidopropionic acid in the cytosol_0. 5,6-dihydro-5-fluorouracil amidohydrolase (EC 3.5.2.2), encoded by (fig|293826.6.peg.1483) or (fig|293826.6.peg.2153).
- PRPP + 5-FU <=> PPi + 5-Fluorouridine monophosphate in the cytosol_0. 5 fluorouridine monophosphate diphosphate phospho alpha D ribosyl transferase (EC 2.4.2.10), encoded by fig|293826.6.peg.961.
- H2O + H+ + 5'-Deoxy-5-fluorocytidine <=> NH3 + Doxifluridine in the cytosol_0. 5'-deoxy-5-fluorocytidine aminohydrolase (EC 3.5.4.5), encoded by fig|293826.6.peg.2103.

Genes: fig|293826.6.peg.1483, fig|293826.6.peg.2153, fig|293826.6.peg.961, fig|293826.6.peg.2103